Central Metabolism in Microbacterium oleivorans NBRC 103075
Subsystem of EMBL GEMs Microbacterium oleivorans NBRC 103075, a genome-scale metabolic model of Microbacterium oleivorans NBRC 103075. It holds 4 reactions and 7 genes.
The model file names no subsystems; reactions are grouped by the subsystem or pathway that their identifiers have in BiGG, VMH, KEGG or MetaCyc, so a group may be only a fragment of its pathway.

reaction | equation | compartment | EC | gene rule | PMID
G3PD: Glycerol-3-phosphate dehydrogenase (FAD) | Flavin adenine dinucleotide oxidized + Glycerol 3-phosphate → Dihydroxyacetone phosphate + Flavin adenine dinucleotide reduced | cytosol | 1.1.99.5 | WP_060915385.1 or WP_060915977.1 | -
IBTMr: Isobutyryl-CoA mutase | Butanoyl-CoA ⇌ Isobutyryl-CoA | cytosol | 5.4.99.13 | - | -
INS2D: Inositol 2-dehydrogenase | Myo-Inositol + Nicotinamide adenine dinucleotide → H+ + Nicotinamide adenine dinucleotide - reduced + 2-Inosose | cytosol | 1.1.1.18 | iolG or BWL13_RS03060 or WP_082724347.1 | -
OCOAT1: 3-oxoacid CoA-transferase (Succinyl-CoA: acetoacetate) | Acetoacetate + Succinyl-CoA → Acetoacetyl-CoA + Succinate | cytosol | 2.8.3.5 | WP_036309302.1 and WP_036309484.1 | -

Genes: WP_060915385.1, WP_060915977.1, iolG, BWL13_RS03060, WP_082724347.1, WP_036309302.1, WP_036309484.1